Lactobacillus kunkeei strain AR114 (Tjmoutinho/Lactobacillus): Fatty acid biosynthesis
Organism: Apilactobacillus kunkeei
18 reactions and 4 genes.
The model file names no subsystems; reactions are grouped by the subsystem or pathway that their identifiers have in BiGG, VMH, KEGG or MetaCyc, so a group may be only a fragment of its pathway.

reaction | equation | compartment | EC | gene rule | PMID
rxn05324_c: Dodecanoyl-[acyl-carrier protein]:malonyl-CoA C-acyltransferase(decarboxylating, oxoacyl- and enoyl-reducing) | NADH + 2 H+ + (2E)-Dodecenoyl-[acp] -> NAD + Dodecanoyl-ACP | cytosol | 1.3.1.9, 2.3.1.86 | 148814_._6_._peg_._512 | -
rxn05345_c: dodecanoyl-[acyl-carrier-protein]:malonyl-[acyl-carrier-protein] C-acyltransferase (decarboxylating) | Dodecanoyl-ACP + Malonyl-acyl-carrierprotein- -> CO2 + 3-oxotetradecanoyl-acp + ACP | cytosol | 2.3.1.179, 2.3.1.180, 2.3.1.41 | 148814_._6_._peg_._509 and 148814_._6_._peg_._521 | -
rxn05458_c: [Acyl-carrier-protein] acetyltransferase | CoA + H+ + hexadecanoyl-acp <-> Palmitoyl-CoA + ACP | cytosol | - | 148814_._6_._peg_._519 | -
rxn05465_c: Malonyl-CoA:[acyl-carrier-protein] S-malonyltransferase | H+ + Malonyl-CoA + ACP <-> CoA + Malonyl-acyl-carrierprotein- | cytosol | 2.3.1.39, 2.3.1.85, 2.3.1.86 | 148814_._6_._peg_._519 | -
rxn05346_c: butyryl-[acyl-carrier protein]:malonyl-[acyl-carrier-protein] C-acyltransferase (decarboxylating) | Butyryl-ACP + Malonyl-acyl-carrierprotein- -> CO2 + 3-Oxohexanoyl-[acp] + ACP | cytosol | 2.3.1.179, 2.3.1.180, 2.3.1.41 | 148814_._6_._peg_._509 and 148814_._6_._peg_._521 | -
rxn05349_c: acetyl-CoA:[acyl-carrier-protein] S-acetyltransferase | Acetyl-CoA + ACP <-> CoA + Acetyl-ACP | cytosol | 2.3.1.179, 2.3.1.180, 2.3.1.38 | 148814_._6_._peg_._509 and 148814_._6_._peg_._521 | -
rxn05347_c: Acyl-[acyl-carrier-protein]:malonyl-[acyl-carrier-protein] C-acyltransferase (decarboxylating) | Malonyl-acyl-carrierprotein- + Acetyl-ACP -> CO2 + Acetoacetyl-ACP + ACP | cytosol | 2.3.1.179, 2.3.1.180, 2.3.1.41 | 148814_._6_._peg_._509 and 148814_._6_._peg_._521 | -
rxn05350_c: hexanoyl-[acyl-carrier protein]:malonyl-[acyl-carrier-protein] C-acyltransferase (decarboxylating) | H+ + Hexanoyl-ACP + Malonyl-acyl-carrierprotein- -> CO2 + 3-oxooctanoyl-acp + ACP | cytosol | 2.3.1.179, 2.3.1.180, 2.3.1.41 | 148814_._6_._peg_._509 and 148814_._6_._peg_._521 | -
rxn05348_c: Decanoyl-[acyl-carrier protein]:malonyl-[acyl-carrier-protein] C-acyltransferase (decarboxylating) | Decanoyl-ACP + Malonyl-acyl-carrierprotein- -> CO2 + 3-oxododecanoyl-acp + ACP | cytosol | 2.3.1.179, 2.3.1.180, 2.3.1.41 | 148814_._6_._peg_._509 and 148814_._6_._peg_._521 | -
rxn05344_c: Tetradecanoyl-[acyl-carrier protein]:malonyl-[acyl-carrier-protein] C-acyltransferase (decarboxylating) | Myristoyl-ACP + Malonyl-acyl-carrierprotein- -> CO2 + 3-oxohexadecanoyl-acp + ACP | cytosol | 2.3.1.179, 2.3.1.180, 2.3.1.41 | 148814_._6_._peg_._509 and 148814_._6_._peg_._521 | -
rxn05343_c: Octanoyl-[acyl-carrier protein]:malonyl-[acyl-carrier-protein] C-acyltransferase (decarboxylating) | Octanoyl-ACP + Malonyl-acyl-carrierprotein- -> CO2 + 3-oxodecanoyl-acp + ACP | cytosol | 2.3.1.179, 2.3.1.180, 2.3.1.41 | 148814_._6_._peg_._509 and 148814_._6_._peg_._521 | -
rxn05327_c: Decanoyl-[acyl-carrier protein]:malonyl-CoA C-acyltransferase(decarboxylating, oxoacyl- and enoyl-reducing) | NADH + 2 H+ + (2E)-Decenoyl-[acp] -> NAD + Decanoyl-ACP | cytosol | 1.3.1.9, 2.3.1.86 | 148814_._6_._peg_._512 | -
rxn05322_c: Butyryl-[acyl-carrier protein]:malonyl-CoA C-acyltransferase(decarboxylating, oxoacyl- and enoyl-reducing) | NADH + 2 H+ + But-2-enoyl-[acyl-carrier protein] -> NAD + Butyryl-ACP | cytosol | 1.3.1.9, 2.3.1.86 | 148814_._6_._peg_._512 | -
rxn07579_c: rxn07579 | NADH + H+ + (2E)-Octadecenoyl-[acp] <-> NAD + Stearoyl-[acyl-carrier protein] | cytosol | 1.3.1.-, 1.3.1.9 | 148814_._6_._peg_._512 | -
rxn05325_c: Octanoyl-[acyl-carrier protein]:malonyl-CoA C-acyltransferase(decarboxylating, oxoacyl- and enoyl-reducing) | NADH + H+ + (2E)-Octenoyl-[acp] -> NAD + Octanoyl-ACP | cytosol | 1.3.1.9, 2.3.1.86 | 148814_._6_._peg_._512 | -
rxn05328_c: Hexadecanoyl-[acyl-carrier protein]:malonyl-CoA C-acyltransferase(decarboxylating, oxoacyl- and enoyl-reducing) | NADH + H+ + (2E)-Hexadecenoyl-[acp] -> NAD + hexadecanoyl-acp | cytosol | 1.3.1.9, 2.3.1.86 | 148814_._6_._peg_._512 | -
rxn05323_c: Tetradecanoyl-[acyl-carrier protein]:malonyl-CoA C-acyltransferase(decarboxylating, oxoacyl- and enoyl-reducing) | NADH + 2 H+ + (2E)-Tetradecenoyl-[acp] -> NAD + Myristoyl-ACP | cytosol | 1.3.1.9, 2.3.1.86 | 148814_._6_._peg_._512 | -
rxn05326_c: Hexanoyl-[acyl-carrier protein]:malonyl-CoA C-acyltransferase(decarboxylating, oxoacyl- and enoyl-reducing) | NADH + H+ + (2E)-Hexenoyl-[acp] -> NAD + Hexanoyl-ACP | cytosol | 1.3.1.9, 2.3.1.86 | 148814_._6_._peg_._512 | -